Reactions with no subsystem in Komagataella phaffii GS115 (part 96 of 129)
Subsystem of modelPP_PHO (edkerk/pcSecYeastSpecies), a genome-scale metabolic model of Komagataella phaffii GS115. It holds 18092 reactions and 849 genes.

15623. r_PAS_chr2-1_0787_peptide_translation
   2522 H2O + 1261 ATP + 1261 GTP + 30 L-Tyrosyl-tRNA(Tyr) + 35 L-Alanyl-tRNA(Ala) + 14 L-Arginyl-tRNA(Arg) + 47 L-Asparaginyl-tRNA(Asn) + 6 L-Cysteinyl-tRNA(Cys) + 23 L-Glutaminyl-tRNA(Gln) + 40 Glycyl-tRNA(Gly) + 17 L-Histidyl-tRNA(His) + 30 L-Isoleucyl-tRNA(Ile) + 52 L-Leucyl-tRNA(Leu) + 17 L-Lysine-tRNA (Lys) + 14 L-Methionyl-tRNA (Met) + 35 L-Phenylalanyl-tRNA(Phe) + 35 L-Prolyl-tRNA(Pro) + 28 L-Seryl-tRNA(Ser) + 44 L-Threonyl-tRNA(Thr) + 10 L-Tryptophanyl-tRNA(Trp) + 56 L-Valyl-tRNA(Val) + 54 L-Aspartyl-tRNA(Asp) + 43 L-Glutamyl-tRNA(Glu) => 2522 H+ + 2522 Phosphate + 1261 ADP + 1261 GDP + 30 tRNA(Tyr) + 35 tRNA(Ala) + 14 tRNA(Arg) + 47 tRNA(Asn) + 6 tRNA(Cys) + 23 tRNA(Gln) + 40 tRNA(Gly) + 17 tRNA(His) + 30 tRNA(Ile) + 52 tRNA(Leu) + 17 tRNA(Lys) + 14 tRNA(Met) + 35 tRNA(Phe) + 35 tRNA(Pro) + 28 tRNA(Ser) + 44 tRNA(Thr) + 10 tRNA(Trp) + 56 tRNA(Val) + 54 tRNA(Asp) + 43 tRNA (Glu) + PAS_chr2-1_0787_peptide  (cytoplasm)

15624. r_PAS_chr2-1_0794_peptide_translation
   1358 H2O + 679 ATP + 679 GTP + 13 L-Tyrosyl-tRNA(Tyr) + 23 L-Alanyl-tRNA(Ala) + 15 L-Arginyl-tRNA(Arg) + 16 L-Asparaginyl-tRNA(Asn) + 5 L-Cysteinyl-tRNA(Cys) + 5 L-Glutaminyl-tRNA(Gln) + 21 Glycyl-tRNA(Gly) + 5 L-Histidyl-tRNA(His) + 21 L-Isoleucyl-tRNA(Ile) + 42 L-Leucyl-tRNA(Leu) + 24 L-Lysine-tRNA (Lys) + 8 L-Methionyl-tRNA (Met) + 17 L-Phenylalanyl-tRNA(Phe) + 16 L-Prolyl-tRNA(Pro) + 32 L-Seryl-tRNA(Ser) + 15 L-Threonyl-tRNA(Thr) + 5 L-Tryptophanyl-tRNA(Trp) + 17 L-Valyl-tRNA(Val) + 22 L-Aspartyl-tRNA(Asp) + 17 L-Glutamyl-tRNA(Glu) => 1358 H+ + 1358 Phosphate + 679 ADP + 679 GDP + 13 tRNA(Tyr) + 23 tRNA(Ala) + 15 tRNA(Arg) + 16 tRNA(Asn) + 5 tRNA(Cys) + 5 tRNA(Gln) + 21 tRNA(Gly) + 5 tRNA(His) + 21 tRNA(Ile) + 42 tRNA(Leu) + 24 tRNA(Lys) + 8 tRNA(Met) + 17 tRNA(Phe) + 16 tRNA(Pro) + 32 tRNA(Ser) + 15 tRNA(Thr) + 5 tRNA(Trp) + 17 tRNA(Val) + 22 tRNA(Asp) + 17 tRNA (Glu) + PAS_chr2-1_0794_peptide  (cytoplasm)

15625. r_PAS_chr2-1_0807_peptide_translation
   6506 H2O + 3253 ATP + 3253 GTP + 62 L-Tyrosyl-tRNA(Tyr) + 80 L-Alanyl-tRNA(Ala) + 77 L-Arginyl-tRNA(Arg) + 77 L-Asparaginyl-tRNA(Asn) + 19 L-Cysteinyl-tRNA(Cys) + 56 L-Glutaminyl-tRNA(Gln) + 88 Glycyl-tRNA(Gly) + 22 L-Histidyl-tRNA(His) + 112 L-Isoleucyl-tRNA(Ile) + 163 L-Leucyl-tRNA(Leu) + 117 L-Lysine-tRNA (Lys) + 39 L-Methionyl-tRNA (Met) + 64 L-Phenylalanyl-tRNA(Phe) + 63 L-Prolyl-tRNA(Pro) + 150 L-Seryl-tRNA(Ser) + 115 L-Threonyl-tRNA(Thr) + 18 L-Tryptophanyl-tRNA(Trp) + 101 L-Valyl-tRNA(Val) + 94 L-Aspartyl-tRNA(Asp) + 109 L-Glutamyl-tRNA(Glu) => 6506 H+ + 6506 Phosphate + 3253 ADP + 3253 GDP + 62 tRNA(Tyr) + 80 tRNA(Ala) + 77 tRNA(Arg) + 77 tRNA(Asn) + 19 tRNA(Cys) + 56 tRNA(Gln) + 88 tRNA(Gly) + 22 tRNA(His) + 112 tRNA(Ile) + 163 tRNA(Leu) + 117 tRNA(Lys) + 39 tRNA(Met) + 64 tRNA(Phe) + 63 tRNA(Pro) + 150 tRNA(Ser) + 115 tRNA(Thr) + 18 tRNA(Trp) + 101 tRNA(Val) + 94 tRNA(Asp) + 109 tRNA (Glu) + PAS_chr2-1_0807_peptide  (cytoplasm)

15626. r_PAS_chr2-1_0813_peptide_translation
   3722 H2O + 1861 ATP + 1861 GTP + 18 L-Tyrosyl-tRNA(Tyr) + 58 L-Alanyl-tRNA(Ala) + 16 L-Arginyl-tRNA(Arg) + 43 L-Asparaginyl-tRNA(Asn) + 17 L-Cysteinyl-tRNA(Cys) + 28 L-Glutaminyl-tRNA(Gln) + 54 Glycyl-tRNA(Gly) + 14 L-Histidyl-tRNA(His) + 79 L-Isoleucyl-tRNA(Ile) + 97 L-Leucyl-tRNA(Leu) + 56 L-Lysine-tRNA (Lys) + 22 L-Methionyl-tRNA (Met) + 44 L-Phenylalanyl-tRNA(Phe) + 29 L-Prolyl-tRNA(Pro) + 104 L-Seryl-tRNA(Ser) + 58 L-Threonyl-tRNA(Thr) + 7 L-Tryptophanyl-tRNA(Trp) + 91 L-Valyl-tRNA(Val) + 44 L-Aspartyl-tRNA(Asp) + 51 L-Glutamyl-tRNA(Glu) => 3722 H+ + 3722 Phosphate + 1861 ADP + 1861 GDP + 18 tRNA(Tyr) + 58 tRNA(Ala) + 16 tRNA(Arg) + 43 tRNA(Asn) + 17 tRNA(Cys) + 28 tRNA(Gln) + 54 tRNA(Gly) + 14 tRNA(His) + 79 tRNA(Ile) + 97 tRNA(Leu) + 56 tRNA(Lys) + 22 tRNA(Met) + 44 tRNA(Phe) + 29 tRNA(Pro) + 104 tRNA(Ser) + 58 tRNA(Thr) + 7 tRNA(Trp) + 91 tRNA(Val) + 44 tRNA(Asp) + 51 tRNA (Glu) + PAS_chr2-1_0813_peptide  (cytoplasm)

15627. r_PAS_chr2-1_0850_peptide_translation
   862 H2O + 431 ATP + 431 GTP + 5 L-Tyrosyl-tRNA(Tyr) + 18 L-Alanyl-tRNA(Ala) + 12 L-Arginyl-tRNA(Arg) + 8 L-Asparaginyl-tRNA(Asn) + 4 L-Cysteinyl-tRNA(Cys) + 4 L-Glutaminyl-tRNA(Gln) + 17 Glycyl-tRNA(Gly) + 5 L-Histidyl-tRNA(His) + 12 L-Isoleucyl-tRNA(Ile) + 19 L-Leucyl-tRNA(Leu) + 13 L-Lysine-tRNA (Lys) + 6 L-Methionyl-tRNA (Met) + 9 L-Phenylalanyl-tRNA(Phe) + 11 L-Prolyl-tRNA(Pro) + 19 L-Seryl-tRNA(Ser) + 10 L-Threonyl-tRNA(Thr) + 3 L-Tryptophanyl-tRNA(Trp) + 14 L-Valyl-tRNA(Val) + 16 L-Aspartyl-tRNA(Asp) + 10 L-Glutamyl-tRNA(Glu) => 862 H+ + 862 Phosphate + 431 ADP + 431 GDP + 5 tRNA(Tyr) + 18 tRNA(Ala) + 12 tRNA(Arg) + 8 tRNA(Asn) + 4 tRNA(Cys) + 4 tRNA(Gln) + 17 tRNA(Gly) + 5 tRNA(His) + 12 tRNA(Ile) + 19 tRNA(Leu) + 13 tRNA(Lys) + 6 tRNA(Met) + 9 tRNA(Phe) + 11 tRNA(Pro) + 19 tRNA(Ser) + 10 tRNA(Thr) + 3 tRNA(Trp) + 14 tRNA(Val) + 16 tRNA(Asp) + 10 tRNA (Glu) + PAS_chr2-1_0850_peptide  (cytoplasm)

15628. r_PAS_chr2-1_0853_peptide_translation
   2106 H2O + 1053 ATP + 1053 GTP + 15 L-Tyrosyl-tRNA(Tyr) + 49 L-Alanyl-tRNA(Ala) + 15 L-Arginyl-tRNA(Arg) + 28 L-Asparaginyl-tRNA(Asn) + 4 L-Cysteinyl-tRNA(Cys) + 20 L-Glutaminyl-tRNA(Gln) + 48 Glycyl-tRNA(Gly) + 9 L-Histidyl-tRNA(His) + 35 L-Isoleucyl-tRNA(Ile) + 37 L-Leucyl-tRNA(Leu) + 37 L-Lysine-tRNA (Lys) + 7 L-Methionyl-tRNA (Met) + 23 L-Phenylalanyl-tRNA(Phe) + 21 L-Prolyl-tRNA(Pro) + 33 L-Seryl-tRNA(Ser) + 34 L-Threonyl-tRNA(Thr) + 6 L-Tryptophanyl-tRNA(Trp) + 47 L-Valyl-tRNA(Val) + 23 L-Aspartyl-tRNA(Asp) + 35 L-Glutamyl-tRNA(Glu) => 2106 H+ + 2106 Phosphate + 1053 ADP + 1053 GDP + 15 tRNA(Tyr) + 49 tRNA(Ala) + 15 tRNA(Arg) + 28 tRNA(Asn) + 4 tRNA(Cys) + 20 tRNA(Gln) + 48 tRNA(Gly) + 9 tRNA(His) + 35 tRNA(Ile) + 37 tRNA(Leu) + 37 tRNA(Lys) + 7 tRNA(Met) + 23 tRNA(Phe) + 21 tRNA(Pro) + 33 tRNA(Ser) + 34 tRNA(Thr) + 6 tRNA(Trp) + 47 tRNA(Val) + 23 tRNA(Asp) + 35 tRNA (Glu) + PAS_chr2-1_0853_peptide  (cytoplasm)

15629. r_PAS_chr2-1_0856_peptide_translation
   986 H2O + 493 ATP + 493 GTP + 2 L-Tyrosyl-tRNA(Tyr) + 14 L-Alanyl-tRNA(Ala) + 5 L-Arginyl-tRNA(Arg) + 12 L-Asparaginyl-tRNA(Asn) + 5 L-Cysteinyl-tRNA(Cys) + 11 L-Glutaminyl-tRNA(Gln) + 19 Glycyl-tRNA(Gly) + 5 L-Histidyl-tRNA(His) + 21 L-Isoleucyl-tRNA(Ile) + 38 L-Leucyl-tRNA(Leu) + 25 L-Lysine-tRNA (Lys) + 5 L-Methionyl-tRNA (Met) + 6 L-Phenylalanyl-tRNA(Phe) + 4 L-Prolyl-tRNA(Pro) + 21 L-Seryl-tRNA(Ser) + 17 L-Threonyl-tRNA(Thr) + 14 L-Valyl-tRNA(Val) + 14 L-Aspartyl-tRNA(Asp) + 8 L-Glutamyl-tRNA(Glu) => 986 H+ + 986 Phosphate + 493 ADP + 493 GDP + 2 tRNA(Tyr) + 14 tRNA(Ala) + 5 tRNA(Arg) + 12 tRNA(Asn) + 5 tRNA(Cys) + 11 tRNA(Gln) + 19 tRNA(Gly) + 5 tRNA(His) + 21 tRNA(Ile) + 38 tRNA(Leu) + 25 tRNA(Lys) + 5 tRNA(Met) + 6 tRNA(Phe) + 4 tRNA(Pro) + 21 tRNA(Ser) + 17 tRNA(Thr) + 14 tRNA(Val) + 14 tRNA(Asp) + 8 tRNA (Glu) + PAS_chr2-1_0856_peptide  (cytoplasm)

15630. r_PAS_chr2-1_0862_peptide_translation
   1490 H2O + 745 ATP + 745 GTP + 14 L-Tyrosyl-tRNA(Tyr) + 34 L-Alanyl-tRNA(Ala) + 16 L-Arginyl-tRNA(Arg) + 24 L-Asparaginyl-tRNA(Asn) + 3 L-Cysteinyl-tRNA(Cys) + 14 L-Glutaminyl-tRNA(Gln) + 32 Glycyl-tRNA(Gly) + 5 L-Histidyl-tRNA(His) + 24 L-Isoleucyl-tRNA(Ile) + 35 L-Leucyl-tRNA(Leu) + 25 L-Lysine-tRNA (Lys) + 6 L-Methionyl-tRNA (Met) + 10 L-Phenylalanyl-tRNA(Phe) + 18 L-Prolyl-tRNA(Pro) + 23 L-Seryl-tRNA(Ser) + 20 L-Threonyl-tRNA(Thr) + 4 L-Tryptophanyl-tRNA(Trp) + 25 L-Valyl-tRNA(Val) + 23 L-Aspartyl-tRNA(Asp) + 17 L-Glutamyl-tRNA(Glu) => 1490 H+ + 1490 Phosphate + 745 ADP + 745 GDP + 14 tRNA(Tyr) + 34 tRNA(Ala) + 16 tRNA(Arg) + 24 tRNA(Asn) + 3 tRNA(Cys) + 14 tRNA(Gln) + 32 tRNA(Gly) + 5 tRNA(His) + 24 tRNA(Ile) + 35 tRNA(Leu) + 25 tRNA(Lys) + 6 tRNA(Met) + 10 tRNA(Phe) + 18 tRNA(Pro) + 23 tRNA(Ser) + 20 tRNA(Thr) + 4 tRNA(Trp) + 25 tRNA(Val) + 23 tRNA(Asp) + 17 tRNA (Glu) + PAS_chr2-1_0862_peptide  (cytoplasm)

15631. r_PAS_chr2-1_0864_peptide_translation
   1194 H2O + 597 ATP + 597 GTP + 7 L-Tyrosyl-tRNA(Tyr) + 25 L-Alanyl-tRNA(Ala) + 18 L-Arginyl-tRNA(Arg) + 11 L-Asparaginyl-tRNA(Asn) + 3 L-Cysteinyl-tRNA(Cys) + 13 L-Glutaminyl-tRNA(Gln) + 12 Glycyl-tRNA(Gly) + 6 L-Histidyl-tRNA(His) + 16 L-Isoleucyl-tRNA(Ile) + 35 L-Leucyl-tRNA(Leu) + 12 L-Lysine-tRNA (Lys) + 8 L-Methionyl-tRNA (Met) + 7 L-Phenylalanyl-tRNA(Phe) + 21 L-Prolyl-tRNA(Pro) + 29 L-Seryl-tRNA(Ser) + 17 L-Threonyl-tRNA(Thr) + L-Tryptophanyl-tRNA(Trp) + 24 L-Valyl-tRNA(Val) + 14 L-Aspartyl-tRNA(Asp) + 19 L-Glutamyl-tRNA(Glu) => 1194 H+ + 1194 Phosphate + 597 ADP + 597 GDP + 7 tRNA(Tyr) + 25 tRNA(Ala) + 18 tRNA(Arg) + 11 tRNA(Asn) + 3 tRNA(Cys) + 13 tRNA(Gln) + 12 tRNA(Gly) + 6 tRNA(His) + 16 tRNA(Ile) + 35 tRNA(Leu) + 12 tRNA(Lys) + 8 tRNA(Met) + 7 tRNA(Phe) + 21 tRNA(Pro) + 29 tRNA(Ser) + 17 tRNA(Thr) + tRNA(Trp) + 24 tRNA(Val) + 14 tRNA(Asp) + 19 tRNA (Glu) + PAS_chr2-1_0864_peptide  (cytoplasm)

15632. r_PAS_chr2-1_0868_peptide_translation
   3846 H2O + 1923 ATP + 1923 GTP + 22 L-Tyrosyl-tRNA(Tyr) + 43 L-Alanyl-tRNA(Ala) + 34 L-Arginyl-tRNA(Arg) + 52 L-Asparaginyl-tRNA(Asn) + 7 L-Cysteinyl-tRNA(Cys) + 43 L-Glutaminyl-tRNA(Gln) + 38 Glycyl-tRNA(Gly) + 17 L-Histidyl-tRNA(His) + 67 L-Isoleucyl-tRNA(Ile) + 124 L-Leucyl-tRNA(Leu) + 85 L-Lysine-tRNA (Lys) + 20 L-Methionyl-tRNA (Met) + 34 L-Phenylalanyl-tRNA(Phe) + 22 L-Prolyl-tRNA(Pro) + 85 L-Seryl-tRNA(Ser) + 46 L-Threonyl-tRNA(Thr) + 13 L-Tryptophanyl-tRNA(Trp) + 62 L-Valyl-tRNA(Val) + 71 L-Aspartyl-tRNA(Asp) + 76 L-Glutamyl-tRNA(Glu) => 3846 H+ + 3846 Phosphate + 1923 ADP + 1923 GDP + 22 tRNA(Tyr) + 43 tRNA(Ala) + 34 tRNA(Arg) + 52 tRNA(Asn) + 7 tRNA(Cys) + 43 tRNA(Gln) + 38 tRNA(Gly) + 17 tRNA(His) + 67 tRNA(Ile) + 124 tRNA(Leu) + 85 tRNA(Lys) + 20 tRNA(Met) + 34 tRNA(Phe) + 22 tRNA(Pro) + 85 tRNA(Ser) + 46 tRNA(Thr) + 13 tRNA(Trp) + 62 tRNA(Val) + 71 tRNA(Asp) + 76 tRNA (Glu) + PAS_chr2-1_0868_peptide  (cytoplasm)

15633. r_PAS_chr2-1_0870_peptide_translation
   2602 H2O + 1301 ATP + 1301 GTP + 28 L-Tyrosyl-tRNA(Tyr) + 20 L-Alanyl-tRNA(Ala) + 32 L-Arginyl-tRNA(Arg) + 47 L-Asparaginyl-tRNA(Asn) + 7 L-Cysteinyl-tRNA(Cys) + 28 L-Glutaminyl-tRNA(Gln) + 29 Glycyl-tRNA(Gly) + 16 L-Histidyl-tRNA(His) + 35 L-Isoleucyl-tRNA(Ile) + 74 L-Leucyl-tRNA(Leu) + 48 L-Lysine-tRNA (Lys) + 10 L-Methionyl-tRNA (Met) + 27 L-Phenylalanyl-tRNA(Phe) + 23 L-Prolyl-tRNA(Pro) + 59 L-Seryl-tRNA(Ser) + 37 L-Threonyl-tRNA(Thr) + 7 L-Tryptophanyl-tRNA(Trp) + 28 L-Valyl-tRNA(Val) + 45 L-Aspartyl-tRNA(Asp) + 50 L-Glutamyl-tRNA(Glu) => 2602 H+ + 2602 Phosphate + 1301 ADP + 1301 GDP + 28 tRNA(Tyr) + 20 tRNA(Ala) + 32 tRNA(Arg) + 47 tRNA(Asn) + 7 tRNA(Cys) + 28 tRNA(Gln) + 29 tRNA(Gly) + 16 tRNA(His) + 35 tRNA(Ile) + 74 tRNA(Leu) + 48 tRNA(Lys) + 10 tRNA(Met) + 27 tRNA(Phe) + 23 tRNA(Pro) + 59 tRNA(Ser) + 37 tRNA(Thr) + 7 tRNA(Trp) + 28 tRNA(Val) + 45 tRNA(Asp) + 50 tRNA (Glu) + PAS_chr2-1_0870_peptide  (cytoplasm)

15634. r_PAS_chr2-1_0871_peptide_translation
   2134 H2O + 1067 ATP + 1067 GTP + 6 L-Tyrosyl-tRNA(Tyr) + 31 L-Alanyl-tRNA(Ala) + 19 L-Arginyl-tRNA(Arg) + 28 L-Asparaginyl-tRNA(Asn) + 4 L-Cysteinyl-tRNA(Cys) + 22 L-Glutaminyl-tRNA(Gln) + 31 Glycyl-tRNA(Gly) + 11 L-Histidyl-tRNA(His) + 36 L-Isoleucyl-tRNA(Ile) + 43 L-Leucyl-tRNA(Leu) + 37 L-Lysine-tRNA (Lys) + 10 L-Methionyl-tRNA (Met) + 12 L-Phenylalanyl-tRNA(Phe) + 32 L-Prolyl-tRNA(Pro) + 41 L-Seryl-tRNA(Ser) + 33 L-Threonyl-tRNA(Thr) + 5 L-Tryptophanyl-tRNA(Trp) + 32 L-Valyl-tRNA(Val) + 65 L-Aspartyl-tRNA(Asp) + 35 L-Glutamyl-tRNA(Glu) => 2134 H+ + 2134 Phosphate + 1067 ADP + 1067 GDP + 6 tRNA(Tyr) + 31 tRNA(Ala) + 19 tRNA(Arg) + 28 tRNA(Asn) + 4 tRNA(Cys) + 22 tRNA(Gln) + 31 tRNA(Gly) + 11 tRNA(His) + 36 tRNA(Ile) + 43 tRNA(Leu) + 37 tRNA(Lys) + 10 tRNA(Met) + 12 tRNA(Phe) + 32 tRNA(Pro) + 41 tRNA(Ser) + 33 tRNA(Thr) + 5 tRNA(Trp) + 32 tRNA(Val) + 65 tRNA(Asp) + 35 tRNA (Glu) + PAS_chr2-1_0871_peptide  (cytoplasm)

15635. r_PAS_chr2-1_0878_peptide_translation
   2614 H2O + 1307 ATP + 1307 GTP + 22 L-Tyrosyl-tRNA(Tyr) + 42 L-Alanyl-tRNA(Ala) + 27 L-Arginyl-tRNA(Arg) + 35 L-Asparaginyl-tRNA(Asn) + 5 L-Cysteinyl-tRNA(Cys) + 19 L-Glutaminyl-tRNA(Gln) + 49 Glycyl-tRNA(Gly) + 14 L-Histidyl-tRNA(His) + 40 L-Isoleucyl-tRNA(Ile) + 60 L-Leucyl-tRNA(Leu) + 45 L-Lysine-tRNA (Lys) + 18 L-Methionyl-tRNA (Met) + 31 L-Phenylalanyl-tRNA(Phe) + 26 L-Prolyl-tRNA(Pro) + 56 L-Seryl-tRNA(Ser) + 28 L-Threonyl-tRNA(Thr) + 13 L-Tryptophanyl-tRNA(Trp) + 39 L-Valyl-tRNA(Val) + 48 L-Aspartyl-tRNA(Asp) + 36 L-Glutamyl-tRNA(Glu) => 2614 H+ + 2614 Phosphate + 1307 ADP + 1307 GDP + 22 tRNA(Tyr) + 42 tRNA(Ala) + 27 tRNA(Arg) + 35 tRNA(Asn) + 5 tRNA(Cys) + 19 tRNA(Gln) + 49 tRNA(Gly) + 14 tRNA(His) + 40 tRNA(Ile) + 60 tRNA(Leu) + 45 tRNA(Lys) + 18 tRNA(Met) + 31 tRNA(Phe) + 26 tRNA(Pro) + 56 tRNA(Ser) + 28 tRNA(Thr) + 13 tRNA(Trp) + 39 tRNA(Val) + 48 tRNA(Asp) + 36 tRNA (Glu) + PAS_chr2-1_0878_peptide  (cytoplasm)

15636. r_PAS_chr2-1_0885_peptide_translation
   1178 H2O + 589 ATP + 589 GTP + 12 L-Tyrosyl-tRNA(Tyr) + 16 L-Alanyl-tRNA(Ala) + 7 L-Arginyl-tRNA(Arg) + 9 L-Asparaginyl-tRNA(Asn) + 5 L-Cysteinyl-tRNA(Cys) + 8 L-Glutaminyl-tRNA(Gln) + 16 Glycyl-tRNA(Gly) + 10 L-Histidyl-tRNA(His) + 21 L-Isoleucyl-tRNA(Ile) + 29 L-Leucyl-tRNA(Leu) + 23 L-Lysine-tRNA (Lys) + 9 L-Methionyl-tRNA (Met) + 15 L-Phenylalanyl-tRNA(Phe) + 16 L-Prolyl-tRNA(Pro) + 18 L-Seryl-tRNA(Ser) + 14 L-Threonyl-tRNA(Thr) + 4 L-Tryptophanyl-tRNA(Trp) + 20 L-Valyl-tRNA(Val) + 19 L-Aspartyl-tRNA(Asp) + 23 L-Glutamyl-tRNA(Glu) => 1178 H+ + 1178 Phosphate + 589 ADP + 589 GDP + 12 tRNA(Tyr) + 16 tRNA(Ala) + 7 tRNA(Arg) + 9 tRNA(Asn) + 5 tRNA(Cys) + 8 tRNA(Gln) + 16 tRNA(Gly) + 10 tRNA(His) + 21 tRNA(Ile) + 29 tRNA(Leu) + 23 tRNA(Lys) + 9 tRNA(Met) + 15 tRNA(Phe) + 16 tRNA(Pro) + 18 tRNA(Ser) + 14 tRNA(Thr) + 4 tRNA(Trp) + 20 tRNA(Val) + 19 tRNA(Asp) + 23 tRNA (Glu) + PAS_chr2-1_0885_peptide  (cytoplasm)

15637. r_PAS_chr2-2_0009_peptide_translation
   2090 H2O + 1045 ATP + 1045 GTP + 16 L-Tyrosyl-tRNA(Tyr) + 32 L-Alanyl-tRNA(Ala) + 21 L-Arginyl-tRNA(Arg) + 20 L-Asparaginyl-tRNA(Asn) + 6 L-Cysteinyl-tRNA(Cys) + 21 L-Glutaminyl-tRNA(Gln) + 33 Glycyl-tRNA(Gly) + 8 L-Histidyl-tRNA(His) + 46 L-Isoleucyl-tRNA(Ile) + 44 L-Leucyl-tRNA(Leu) + 20 L-Lysine-tRNA (Lys) + 19 L-Methionyl-tRNA (Met) + 24 L-Phenylalanyl-tRNA(Phe) + 18 L-Prolyl-tRNA(Pro) + 30 L-Seryl-tRNA(Ser) + 33 L-Threonyl-tRNA(Thr) + 22 L-Tryptophanyl-tRNA(Trp) + 45 L-Valyl-tRNA(Val) + 29 L-Aspartyl-tRNA(Asp) + 35 L-Glutamyl-tRNA(Glu) => 2090 H+ + 2090 Phosphate + 1045 ADP + 1045 GDP + 16 tRNA(Tyr) + 32 tRNA(Ala) + 21 tRNA(Arg) + 20 tRNA(Asn) + 6 tRNA(Cys) + 21 tRNA(Gln) + 33 tRNA(Gly) + 8 tRNA(His) + 46 tRNA(Ile) + 44 tRNA(Leu) + 20 tRNA(Lys) + 19 tRNA(Met) + 24 tRNA(Phe) + 18 tRNA(Pro) + 30 tRNA(Ser) + 33 tRNA(Thr) + 22 tRNA(Trp) + 45 tRNA(Val) + 29 tRNA(Asp) + 35 tRNA (Glu) + PAS_chr2-2_0009_peptide  (cytoplasm)

15638. r_PAS_chr2-2_0017_peptide_translation
   2626 H2O + 1313 ATP + 1313 GTP + 28 L-Tyrosyl-tRNA(Tyr) + 31 L-Alanyl-tRNA(Ala) + 22 L-Arginyl-tRNA(Arg) + 41 L-Asparaginyl-tRNA(Asn) + 8 L-Cysteinyl-tRNA(Cys) + 22 L-Glutaminyl-tRNA(Gln) + 46 Glycyl-tRNA(Gly) + 17 L-Histidyl-tRNA(His) + 31 L-Isoleucyl-tRNA(Ile) + 60 L-Leucyl-tRNA(Leu) + 43 L-Lysine-tRNA (Lys) + 14 L-Methionyl-tRNA (Met) + 29 L-Phenylalanyl-tRNA(Phe) + 24 L-Prolyl-tRNA(Pro) + 69 L-Seryl-tRNA(Ser) + 35 L-Threonyl-tRNA(Thr) + 6 L-Tryptophanyl-tRNA(Trp) + 29 L-Valyl-tRNA(Val) + 55 L-Aspartyl-tRNA(Asp) + 46 L-Glutamyl-tRNA(Glu) => 2626 H+ + 2626 Phosphate + 1313 ADP + 1313 GDP + 28 tRNA(Tyr) + 31 tRNA(Ala) + 22 tRNA(Arg) + 41 tRNA(Asn) + 8 tRNA(Cys) + 22 tRNA(Gln) + 46 tRNA(Gly) + 17 tRNA(His) + 31 tRNA(Ile) + 60 tRNA(Leu) + 43 tRNA(Lys) + 14 tRNA(Met) + 29 tRNA(Phe) + 24 tRNA(Pro) + 69 tRNA(Ser) + 35 tRNA(Thr) + 6 tRNA(Trp) + 29 tRNA(Val) + 55 tRNA(Asp) + 46 tRNA (Glu) + PAS_chr2-2_0017_peptide  (cytoplasm)

15639. r_PAS_chr2-2_0021_peptide_translation
   1738 H2O + 869 ATP + 869 GTP + 16 L-Tyrosyl-tRNA(Tyr) + 29 L-Alanyl-tRNA(Ala) + 22 L-Arginyl-tRNA(Arg) + 20 L-Asparaginyl-tRNA(Asn) + 3 L-Cysteinyl-tRNA(Cys) + 10 L-Glutaminyl-tRNA(Gln) + 39 Glycyl-tRNA(Gly) + 3 L-Histidyl-tRNA(His) + 25 L-Isoleucyl-tRNA(Ile) + 50 L-Leucyl-tRNA(Leu) + 38 L-Lysine-tRNA (Lys) + 4 L-Methionyl-tRNA (Met) + 15 L-Phenylalanyl-tRNA(Phe) + 30 L-Prolyl-tRNA(Pro) + 33 L-Seryl-tRNA(Ser) + 19 L-Threonyl-tRNA(Thr) + 2 L-Tryptophanyl-tRNA(Trp) + 29 L-Valyl-tRNA(Val) + 26 L-Aspartyl-tRNA(Asp) + 21 L-Glutamyl-tRNA(Glu) => 1738 H+ + 1738 Phosphate + 869 ADP + 869 GDP + 16 tRNA(Tyr) + 29 tRNA(Ala) + 22 tRNA(Arg) + 20 tRNA(Asn) + 3 tRNA(Cys) + 10 tRNA(Gln) + 39 tRNA(Gly) + 3 tRNA(His) + 25 tRNA(Ile) + 50 tRNA(Leu) + 38 tRNA(Lys) + 4 tRNA(Met) + 15 tRNA(Phe) + 30 tRNA(Pro) + 33 tRNA(Ser) + 19 tRNA(Thr) + 2 tRNA(Trp) + 29 tRNA(Val) + 26 tRNA(Asp) + 21 tRNA (Glu) + PAS_chr2-2_0021_peptide  (cytoplasm)

15640. r_PAS_chr2-2_0024_peptide_translation
   4702 H2O + 2351 ATP + 2351 GTP + 36 L-Tyrosyl-tRNA(Tyr) + 112 L-Alanyl-tRNA(Ala) + 62 L-Arginyl-tRNA(Arg) + 47 L-Asparaginyl-tRNA(Asn) + 11 L-Cysteinyl-tRNA(Cys) + 39 L-Glutaminyl-tRNA(Gln) + 86 Glycyl-tRNA(Gly) + 27 L-Histidyl-tRNA(His) + 79 L-Isoleucyl-tRNA(Ile) + 95 L-Leucyl-tRNA(Leu) + 65 L-Lysine-tRNA (Lys) + 33 L-Methionyl-tRNA (Met) + 42 L-Phenylalanyl-tRNA(Phe) + 58 L-Prolyl-tRNA(Pro) + 66 L-Seryl-tRNA(Ser) + 62 L-Threonyl-tRNA(Thr) + 8 L-Tryptophanyl-tRNA(Trp) + 96 L-Valyl-tRNA(Val) + 67 L-Aspartyl-tRNA(Asp) + 84 L-Glutamyl-tRNA(Glu) => 4702 H+ + 4702 Phosphate + 2351 ADP + 2351 GDP + 36 tRNA(Tyr) + 112 tRNA(Ala) + 62 tRNA(Arg) + 47 tRNA(Asn) + 11 tRNA(Cys) + 39 tRNA(Gln) + 86 tRNA(Gly) + 27 tRNA(His) + 79 tRNA(Ile) + 95 tRNA(Leu) + 65 tRNA(Lys) + 33 tRNA(Met) + 42 tRNA(Phe) + 58 tRNA(Pro) + 66 tRNA(Ser) + 62 tRNA(Thr) + 8 tRNA(Trp) + 96 tRNA(Val) + 67 tRNA(Asp) + 84 tRNA (Glu) + PAS_chr2-2_0024_peptide  (cytoplasm)

15641. r_PAS_chr2-2_0034_peptide_translation
   1194 H2O + 597 ATP + 597 GTP + 10 L-Tyrosyl-tRNA(Tyr) + 27 L-Alanyl-tRNA(Ala) + 11 L-Arginyl-tRNA(Arg) + 9 L-Asparaginyl-tRNA(Asn) + 3 L-Cysteinyl-tRNA(Cys) + 8 L-Glutaminyl-tRNA(Gln) + 25 Glycyl-tRNA(Gly) + 5 L-Histidyl-tRNA(His) + 11 L-Isoleucyl-tRNA(Ile) + 37 L-Leucyl-tRNA(Leu) + 21 L-Lysine-tRNA (Lys) + 6 L-Methionyl-tRNA (Met) + 12 L-Phenylalanyl-tRNA(Phe) + 13 L-Prolyl-tRNA(Pro) + 20 L-Seryl-tRNA(Ser) + 18 L-Threonyl-tRNA(Thr) + 2 L-Tryptophanyl-tRNA(Trp) + 24 L-Valyl-tRNA(Val) + 18 L-Aspartyl-tRNA(Asp) + 18 L-Glutamyl-tRNA(Glu) => 1194 H+ + 1194 Phosphate + 597 ADP + 597 GDP + 10 tRNA(Tyr) + 27 tRNA(Ala) + 11 tRNA(Arg) + 9 tRNA(Asn) + 3 tRNA(Cys) + 8 tRNA(Gln) + 25 tRNA(Gly) + 5 tRNA(His) + 11 tRNA(Ile) + 37 tRNA(Leu) + 21 tRNA(Lys) + 6 tRNA(Met) + 12 tRNA(Phe) + 13 tRNA(Pro) + 20 tRNA(Ser) + 18 tRNA(Thr) + 2 tRNA(Trp) + 24 tRNA(Val) + 18 tRNA(Asp) + 18 tRNA (Glu) + PAS_chr2-2_0034_peptide  (cytoplasm)

15642. r_PAS_chr2-2_0035_peptide_translation
   594 H2O + 297 ATP + 297 GTP + 7 L-Tyrosyl-tRNA(Tyr) + 9 L-Alanyl-tRNA(Ala) + 13 L-Arginyl-tRNA(Arg) + 6 L-Asparaginyl-tRNA(Asn) + L-Cysteinyl-tRNA(Cys) + 6 L-Glutaminyl-tRNA(Gln) + 9 Glycyl-tRNA(Gly) + 3 L-Histidyl-tRNA(His) + 8 L-Isoleucyl-tRNA(Ile) + 12 L-Leucyl-tRNA(Leu) + 10 L-Lysine-tRNA (Lys) + 5 L-Methionyl-tRNA (Met) + 7 L-Phenylalanyl-tRNA(Phe) + 10 L-Prolyl-tRNA(Pro) + 7 L-Seryl-tRNA(Ser) + 7 L-Threonyl-tRNA(Thr) + 5 L-Tryptophanyl-tRNA(Trp) + 6 L-Valyl-tRNA(Val) + 7 L-Aspartyl-tRNA(Asp) + 10 L-Glutamyl-tRNA(Glu) => 594 H+ + 594 Phosphate + 297 ADP + 297 GDP + 7 tRNA(Tyr) + 9 tRNA(Ala) + 13 tRNA(Arg) + 6 tRNA(Asn) + tRNA(Cys) + 6 tRNA(Gln) + 9 tRNA(Gly) + 3 tRNA(His) + 8 tRNA(Ile) + 12 tRNA(Leu) + 10 tRNA(Lys) + 5 tRNA(Met) + 7 tRNA(Phe) + 10 tRNA(Pro) + 7 tRNA(Ser) + 7 tRNA(Thr) + 5 tRNA(Trp) + 6 tRNA(Val) + 7 tRNA(Asp) + 10 tRNA (Glu) + PAS_chr2-2_0035_peptide  (cytoplasm)

15643. r_PAS_chr2-2_0036_peptide_translation
   2458 H2O + 1229 ATP + 1229 GTP + 37 L-Tyrosyl-tRNA(Tyr) + 34 L-Alanyl-tRNA(Ala) + 25 L-Arginyl-tRNA(Arg) + 26 L-Asparaginyl-tRNA(Asn) + 7 L-Cysteinyl-tRNA(Cys) + 15 L-Glutaminyl-tRNA(Gln) + 23 Glycyl-tRNA(Gly) + 16 L-Histidyl-tRNA(His) + 47 L-Isoleucyl-tRNA(Ile) + 90 L-Leucyl-tRNA(Leu) + 27 L-Lysine-tRNA (Lys) + 10 L-Methionyl-tRNA (Met) + 50 L-Phenylalanyl-tRNA(Phe) + 34 L-Prolyl-tRNA(Pro) + 56 L-Seryl-tRNA(Ser) + 22 L-Threonyl-tRNA(Thr) + 10 L-Tryptophanyl-tRNA(Trp) + 41 L-Valyl-tRNA(Val) + 24 L-Aspartyl-tRNA(Asp) + 20 L-Glutamyl-tRNA(Glu) => 2458 H+ + 2458 Phosphate + 1229 ADP + 1229 GDP + 37 tRNA(Tyr) + 34 tRNA(Ala) + 25 tRNA(Arg) + 26 tRNA(Asn) + 7 tRNA(Cys) + 15 tRNA(Gln) + 23 tRNA(Gly) + 16 tRNA(His) + 47 tRNA(Ile) + 90 tRNA(Leu) + 27 tRNA(Lys) + 10 tRNA(Met) + 50 tRNA(Phe) + 34 tRNA(Pro) + 56 tRNA(Ser) + 22 tRNA(Thr) + 10 tRNA(Trp) + 41 tRNA(Val) + 24 tRNA(Asp) + 20 tRNA (Glu) + PAS_chr2-2_0036_peptide  (cytoplasm)

15644. r_PAS_chr2-2_0039_peptide_translation
   2198 H2O + 1099 ATP + 1099 GTP + 33 L-Tyrosyl-tRNA(Tyr) + 26 L-Alanyl-tRNA(Ala) + 16 L-Arginyl-tRNA(Arg) + 27 L-Asparaginyl-tRNA(Asn) + 11 L-Cysteinyl-tRNA(Cys) + 16 L-Glutaminyl-tRNA(Gln) + 23 Glycyl-tRNA(Gly) + 19 L-Histidyl-tRNA(His) + 44 L-Isoleucyl-tRNA(Ile) + 62 L-Leucyl-tRNA(Leu) + 20 L-Lysine-tRNA (Lys) + 13 L-Methionyl-tRNA (Met) + 54 L-Phenylalanyl-tRNA(Phe) + 23 L-Prolyl-tRNA(Pro) + 38 L-Seryl-tRNA(Ser) + 37 L-Threonyl-tRNA(Thr) + 16 L-Tryptophanyl-tRNA(Trp) + 31 L-Valyl-tRNA(Val) + 19 L-Aspartyl-tRNA(Asp) + 21 L-Glutamyl-tRNA(Glu) => 2198 H+ + 2198 Phosphate + 1099 ADP + 1099 GDP + 33 tRNA(Tyr) + 26 tRNA(Ala) + 16 tRNA(Arg) + 27 tRNA(Asn) + 11 tRNA(Cys) + 16 tRNA(Gln) + 23 tRNA(Gly) + 19 tRNA(His) + 44 tRNA(Ile) + 62 tRNA(Leu) + 20 tRNA(Lys) + 13 tRNA(Met) + 54 tRNA(Phe) + 23 tRNA(Pro) + 38 tRNA(Ser) + 37 tRNA(Thr) + 16 tRNA(Trp) + 31 tRNA(Val) + 19 tRNA(Asp) + 21 tRNA (Glu) + PAS_chr2-2_0039_peptide  (cytoplasm)

15645. r_PAS_chr2-2_0044_peptide_translation
   1718 H2O + 859 ATP + 859 GTP + 20 L-Tyrosyl-tRNA(Tyr) + 21 L-Alanyl-tRNA(Ala) + 8 L-Arginyl-tRNA(Arg) + 19 L-Asparaginyl-tRNA(Asn) + 9 L-Cysteinyl-tRNA(Cys) + 14 L-Glutaminyl-tRNA(Gln) + 24 Glycyl-tRNA(Gly) + 7 L-Histidyl-tRNA(His) + 44 L-Isoleucyl-tRNA(Ile) + 45 L-Leucyl-tRNA(Leu) + 26 L-Lysine-tRNA (Lys) + 10 L-Methionyl-tRNA (Met) + 40 L-Phenylalanyl-tRNA(Phe) + 14 L-Prolyl-tRNA(Pro) + 24 L-Seryl-tRNA(Ser) + 28 L-Threonyl-tRNA(Thr) + 6 L-Tryptophanyl-tRNA(Trp) + 37 L-Valyl-tRNA(Val) + 16 L-Aspartyl-tRNA(Asp) + 17 L-Glutamyl-tRNA(Glu) => 1718 H+ + 1718 Phosphate + 859 ADP + 859 GDP + 20 tRNA(Tyr) + 21 tRNA(Ala) + 8 tRNA(Arg) + 19 tRNA(Asn) + 9 tRNA(Cys) + 14 tRNA(Gln) + 24 tRNA(Gly) + 7 tRNA(His) + 44 tRNA(Ile) + 45 tRNA(Leu) + 26 tRNA(Lys) + 10 tRNA(Met) + 40 tRNA(Phe) + 14 tRNA(Pro) + 24 tRNA(Ser) + 28 tRNA(Thr) + 6 tRNA(Trp) + 37 tRNA(Val) + 16 tRNA(Asp) + 17 tRNA (Glu) + PAS_chr2-2_0044_peptide  (cytoplasm)

15646. r_PAS_chr2-2_0048_peptide_translation
   1950 H2O + 975 ATP + 975 GTP + 11 L-Tyrosyl-tRNA(Tyr) + 44 L-Alanyl-tRNA(Ala) + 18 L-Arginyl-tRNA(Arg) + 18 L-Asparaginyl-tRNA(Asn) + 5 L-Cysteinyl-tRNA(Cys) + 14 L-Glutaminyl-tRNA(Gln) + 55 Glycyl-tRNA(Gly) + 14 L-Histidyl-tRNA(His) + 39 L-Isoleucyl-tRNA(Ile) + 33 L-Leucyl-tRNA(Leu) + 39 L-Lysine-tRNA (Lys) + 9 L-Methionyl-tRNA (Met) + 18 L-Phenylalanyl-tRNA(Phe) + 15 L-Prolyl-tRNA(Pro) + 21 L-Seryl-tRNA(Ser) + 30 L-Threonyl-tRNA(Thr) + 2 L-Tryptophanyl-tRNA(Trp) + 40 L-Valyl-tRNA(Val) + 23 L-Aspartyl-tRNA(Asp) + 39 L-Glutamyl-tRNA(Glu) => 1950 H+ + 1950 Phosphate + 975 ADP + 975 GDP + 11 tRNA(Tyr) + 44 tRNA(Ala) + 18 tRNA(Arg) + 18 tRNA(Asn) + 5 tRNA(Cys) + 14 tRNA(Gln) + 55 tRNA(Gly) + 14 tRNA(His) + 39 tRNA(Ile) + 33 tRNA(Leu) + 39 tRNA(Lys) + 9 tRNA(Met) + 18 tRNA(Phe) + 15 tRNA(Pro) + 21 tRNA(Ser) + 30 tRNA(Thr) + 2 tRNA(Trp) + 40 tRNA(Val) + 23 tRNA(Asp) + 39 tRNA (Glu) + PAS_chr2-2_0048_peptide  (cytoplasm)

15647. r_PAS_chr2-2_0053_peptide_translation
   1010 H2O + 505 ATP + 505 GTP + 9 L-Tyrosyl-tRNA(Tyr) + 9 L-Alanyl-tRNA(Ala) + 12 L-Arginyl-tRNA(Arg) + 10 L-Asparaginyl-tRNA(Asn) + 2 L-Cysteinyl-tRNA(Cys) + 10 L-Glutaminyl-tRNA(Gln) + 19 Glycyl-tRNA(Gly) + 4 L-Histidyl-tRNA(His) + 15 L-Isoleucyl-tRNA(Ile) + 23 L-Leucyl-tRNA(Leu) + 19 L-Lysine-tRNA (Lys) + 5 L-Methionyl-tRNA (Met) + 17 L-Phenylalanyl-tRNA(Phe) + 6 L-Prolyl-tRNA(Pro) + 19 L-Seryl-tRNA(Ser) + 16 L-Threonyl-tRNA(Thr) + 3 L-Tryptophanyl-tRNA(Trp) + 14 L-Valyl-tRNA(Val) + 21 L-Aspartyl-tRNA(Asp) + 19 L-Glutamyl-tRNA(Glu) => 1010 H+ + 1010 Phosphate + 505 ADP + 505 GDP + 9 tRNA(Tyr) + 9 tRNA(Ala) + 12 tRNA(Arg) + 10 tRNA(Asn) + 2 tRNA(Cys) + 10 tRNA(Gln) + 19 tRNA(Gly) + 4 tRNA(His) + 15 tRNA(Ile) + 23 tRNA(Leu) + 19 tRNA(Lys) + 5 tRNA(Met) + 17 tRNA(Phe) + 6 tRNA(Pro) + 19 tRNA(Ser) + 16 tRNA(Thr) + 3 tRNA(Trp) + 14 tRNA(Val) + 21 tRNA(Asp) + 19 tRNA (Glu) + PAS_chr2-2_0053_peptide  (cytoplasm)

15648. r_PAS_chr2-2_0059_peptide_translation
   614 H2O + 307 ATP + 307 GTP + 5 L-Tyrosyl-tRNA(Tyr) + 11 L-Alanyl-tRNA(Ala) + 7 L-Arginyl-tRNA(Arg) + 5 L-Asparaginyl-tRNA(Asn) + 3 L-Glutaminyl-tRNA(Gln) + 12 Glycyl-tRNA(Gly) + 2 L-Histidyl-tRNA(His) + 8 L-Isoleucyl-tRNA(Ile) + 18 L-Leucyl-tRNA(Leu) + 11 L-Lysine-tRNA (Lys) + 4 L-Methionyl-tRNA (Met) + 6 L-Phenylalanyl-tRNA(Phe) + 8 L-Prolyl-tRNA(Pro) + 11 L-Seryl-tRNA(Ser) + 8 L-Threonyl-tRNA(Thr) + 4 L-Tryptophanyl-tRNA(Trp) + 11 L-Valyl-tRNA(Val) + 8 L-Aspartyl-tRNA(Asp) + 11 L-Glutamyl-tRNA(Glu) => 614 H+ + 614 Phosphate + 307 ADP + 307 GDP + 5 tRNA(Tyr) + 11 tRNA(Ala) + 7 tRNA(Arg) + 5 tRNA(Asn) + 3 tRNA(Gln) + 12 tRNA(Gly) + 2 tRNA(His) + 8 tRNA(Ile) + 18 tRNA(Leu) + 11 tRNA(Lys) + 4 tRNA(Met) + 6 tRNA(Phe) + 8 tRNA(Pro) + 11 tRNA(Ser) + 8 tRNA(Thr) + 4 tRNA(Trp) + 11 tRNA(Val) + 8 tRNA(Asp) + 11 tRNA (Glu) + PAS_chr2-2_0059_peptide  (cytoplasm)

15649. r_PAS_chr2-2_0060_peptide_translation
   3094 H2O + 1547 ATP + 1547 GTP + 26 L-Tyrosyl-tRNA(Tyr) + 38 L-Alanyl-tRNA(Ala) + 53 L-Arginyl-tRNA(Arg) + 39 L-Asparaginyl-tRNA(Asn) + 4 L-Cysteinyl-tRNA(Cys) + 27 L-Glutaminyl-tRNA(Gln) + 40 Glycyl-tRNA(Gly) + 15 L-Histidyl-tRNA(His) + 40 L-Isoleucyl-tRNA(Ile) + 67 L-Leucyl-tRNA(Leu) + 52 L-Lysine-tRNA (Lys) + 14 L-Methionyl-tRNA (Met) + 32 L-Phenylalanyl-tRNA(Phe) + 41 L-Prolyl-tRNA(Pro) + 67 L-Seryl-tRNA(Ser) + 44 L-Threonyl-tRNA(Thr) + 6 L-Tryptophanyl-tRNA(Trp) + 49 L-Valyl-tRNA(Val) + 52 L-Aspartyl-tRNA(Asp) + 67 L-Glutamyl-tRNA(Glu) => 3094 H+ + 3094 Phosphate + 1547 ADP + 1547 GDP + 26 tRNA(Tyr) + 38 tRNA(Ala) + 53 tRNA(Arg) + 39 tRNA(Asn) + 4 tRNA(Cys) + 27 tRNA(Gln) + 40 tRNA(Gly) + 15 tRNA(His) + 40 tRNA(Ile) + 67 tRNA(Leu) + 52 tRNA(Lys) + 14 tRNA(Met) + 32 tRNA(Phe) + 41 tRNA(Pro) + 67 tRNA(Ser) + 44 tRNA(Thr) + 6 tRNA(Trp) + 49 tRNA(Val) + 52 tRNA(Asp) + 67 tRNA (Glu) + PAS_chr2-2_0060_peptide  (cytoplasm)

15650. r_PAS_chr2-2_0063_peptide_translation
   1174 H2O + 587 ATP + 587 GTP + 10 L-Tyrosyl-tRNA(Tyr) + 27 L-Alanyl-tRNA(Ala) + 16 L-Arginyl-tRNA(Arg) + 8 L-Asparaginyl-tRNA(Asn) + 4 L-Cysteinyl-tRNA(Cys) + 7 L-Glutaminyl-tRNA(Gln) + 19 Glycyl-tRNA(Gly) + 3 L-Histidyl-tRNA(His) + 12 L-Isoleucyl-tRNA(Ile) + 32 L-Leucyl-tRNA(Leu) + 22 L-Lysine-tRNA (Lys) + 10 L-Methionyl-tRNA (Met) + 11 L-Phenylalanyl-tRNA(Phe) + 16 L-Prolyl-tRNA(Pro) + 19 L-Seryl-tRNA(Ser) + 14 L-Threonyl-tRNA(Thr) + 2 L-Tryptophanyl-tRNA(Trp) + 28 L-Valyl-tRNA(Val) + 15 L-Aspartyl-tRNA(Asp) + 18 L-Glutamyl-tRNA(Glu) => 1174 H+ + 1174 Phosphate + 587 ADP + 587 GDP + 10 tRNA(Tyr) + 27 tRNA(Ala) + 16 tRNA(Arg) + 8 tRNA(Asn) + 4 tRNA(Cys) + 7 tRNA(Gln) + 19 tRNA(Gly) + 3 tRNA(His) + 12 tRNA(Ile) + 32 tRNA(Leu) + 22 tRNA(Lys) + 10 tRNA(Met) + 11 tRNA(Phe) + 16 tRNA(Pro) + 19 tRNA(Ser) + 14 tRNA(Thr) + 2 tRNA(Trp) + 28 tRNA(Val) + 15 tRNA(Asp) + 18 tRNA (Glu) + PAS_chr2-2_0063_peptide  (cytoplasm)

15651. r_PAS_chr2-2_0065_peptide_translation
   1886 H2O + 943 ATP + 943 GTP + 19 L-Tyrosyl-tRNA(Tyr) + 32 L-Alanyl-tRNA(Ala) + 23 L-Arginyl-tRNA(Arg) + 11 L-Asparaginyl-tRNA(Asn) + 17 L-Cysteinyl-tRNA(Cys) + 11 L-Glutaminyl-tRNA(Gln) + 29 Glycyl-tRNA(Gly) + 5 L-Histidyl-tRNA(His) + 37 L-Isoleucyl-tRNA(Ile) + 64 L-Leucyl-tRNA(Leu) + 15 L-Lysine-tRNA (Lys) + 15 L-Methionyl-tRNA (Met) + 27 L-Phenylalanyl-tRNA(Phe) + 23 L-Prolyl-tRNA(Pro) + 38 L-Seryl-tRNA(Ser) + 35 L-Threonyl-tRNA(Thr) + 8 L-Tryptophanyl-tRNA(Trp) + 33 L-Valyl-tRNA(Val) + 14 L-Aspartyl-tRNA(Asp) + 15 L-Glutamyl-tRNA(Glu) => 1886 H+ + 1886 Phosphate + 943 ADP + 943 GDP + 19 tRNA(Tyr) + 32 tRNA(Ala) + 23 tRNA(Arg) + 11 tRNA(Asn) + 17 tRNA(Cys) + 11 tRNA(Gln) + 29 tRNA(Gly) + 5 tRNA(His) + 37 tRNA(Ile) + 64 tRNA(Leu) + 15 tRNA(Lys) + 15 tRNA(Met) + 27 tRNA(Phe) + 23 tRNA(Pro) + 38 tRNA(Ser) + 35 tRNA(Thr) + 8 tRNA(Trp) + 33 tRNA(Val) + 14 tRNA(Asp) + 15 tRNA (Glu) + PAS_chr2-2_0065_peptide  (cytoplasm)

15652. r_PAS_chr2-2_0070_peptide_translation
   1194 H2O + 597 ATP + 597 GTP + 5 L-Tyrosyl-tRNA(Tyr) + 38 L-Alanyl-tRNA(Ala) + 24 L-Arginyl-tRNA(Arg) + 8 L-Asparaginyl-tRNA(Asn) + 10 L-Cysteinyl-tRNA(Cys) + 10 L-Glutaminyl-tRNA(Gln) + 25 Glycyl-tRNA(Gly) + 8 L-Histidyl-tRNA(His) + 12 L-Isoleucyl-tRNA(Ile) + 34 L-Leucyl-tRNA(Leu) + 8 L-Lysine-tRNA (Lys) + 9 L-Methionyl-tRNA (Met) + 8 L-Phenylalanyl-tRNA(Phe) + 15 L-Prolyl-tRNA(Pro) + 19 L-Seryl-tRNA(Ser) + 10 L-Threonyl-tRNA(Thr) + 4 L-Tryptophanyl-tRNA(Trp) + 19 L-Valyl-tRNA(Val) + 18 L-Aspartyl-tRNA(Asp) + 14 L-Glutamyl-tRNA(Glu) => 1194 H+ + 1194 Phosphate + 597 ADP + 597 GDP + 5 tRNA(Tyr) + 38 tRNA(Ala) + 24 tRNA(Arg) + 8 tRNA(Asn) + 10 tRNA(Cys) + 10 tRNA(Gln) + 25 tRNA(Gly) + 8 tRNA(His) + 12 tRNA(Ile) + 34 tRNA(Leu) + 8 tRNA(Lys) + 9 tRNA(Met) + 8 tRNA(Phe) + 15 tRNA(Pro) + 19 tRNA(Ser) + 10 tRNA(Thr) + 4 tRNA(Trp) + 19 tRNA(Val) + 18 tRNA(Asp) + 14 tRNA (Glu) + PAS_chr2-2_0070_peptide  (cytoplasm)

15653. r_PAS_chr2-2_0075_peptide_translation
   2854 H2O + 1427 ATP + 1427 GTP + 30 L-Tyrosyl-tRNA(Tyr) + 25 L-Alanyl-tRNA(Ala) + 24 L-Arginyl-tRNA(Arg) + 41 L-Asparaginyl-tRNA(Asn) + 15 L-Cysteinyl-tRNA(Cys) + 27 L-Glutaminyl-tRNA(Gln) + 38 Glycyl-tRNA(Gly) + 19 L-Histidyl-tRNA(His) + 52 L-Isoleucyl-tRNA(Ile) + 66 L-Leucyl-tRNA(Leu) + 45 L-Lysine-tRNA (Lys) + 12 L-Methionyl-tRNA (Met) + 39 L-Phenylalanyl-tRNA(Phe) + 32 L-Prolyl-tRNA(Pro) + 60 L-Seryl-tRNA(Ser) + 36 L-Threonyl-tRNA(Thr) + 9 L-Tryptophanyl-tRNA(Trp) + 46 L-Valyl-tRNA(Val) + 42 L-Aspartyl-tRNA(Asp) + 55 L-Glutamyl-tRNA(Glu) => 2854 H+ + 2854 Phosphate + 1427 ADP + 1427 GDP + 30 tRNA(Tyr) + 25 tRNA(Ala) + 24 tRNA(Arg) + 41 tRNA(Asn) + 15 tRNA(Cys) + 27 tRNA(Gln) + 38 tRNA(Gly) + 19 tRNA(His) + 52 tRNA(Ile) + 66 tRNA(Leu) + 45 tRNA(Lys) + 12 tRNA(Met) + 39 tRNA(Phe) + 32 tRNA(Pro) + 60 tRNA(Ser) + 36 tRNA(Thr) + 9 tRNA(Trp) + 46 tRNA(Val) + 42 tRNA(Asp) + 55 tRNA (Glu) + PAS_chr2-2_0075_peptide  (cytoplasm)

15654. r_PAS_chr2-2_0076_peptide_translation
   3910 H2O + 1955 ATP + 1955 GTP + 45 L-Tyrosyl-tRNA(Tyr) + 49 L-Alanyl-tRNA(Ala) + 33 L-Arginyl-tRNA(Arg) + 31 L-Asparaginyl-tRNA(Asn) + 8 L-Cysteinyl-tRNA(Cys) + 28 L-Glutaminyl-tRNA(Gln) + 61 Glycyl-tRNA(Gly) + 28 L-Histidyl-tRNA(His) + 87 L-Isoleucyl-tRNA(Ile) + 122 L-Leucyl-tRNA(Leu) + 47 L-Lysine-tRNA (Lys) + 15 L-Methionyl-tRNA (Met) + 75 L-Phenylalanyl-tRNA(Phe) + 38 L-Prolyl-tRNA(Pro) + 79 L-Seryl-tRNA(Ser) + 52 L-Threonyl-tRNA(Thr) + 13 L-Tryptophanyl-tRNA(Trp) + 67 L-Valyl-tRNA(Val) + 55 L-Aspartyl-tRNA(Asp) + 44 L-Glutamyl-tRNA(Glu) => 3910 H+ + 3910 Phosphate + 1955 ADP + 1955 GDP + 45 tRNA(Tyr) + 49 tRNA(Ala) + 33 tRNA(Arg) + 31 tRNA(Asn) + 8 tRNA(Cys) + 28 tRNA(Gln) + 61 tRNA(Gly) + 28 tRNA(His) + 87 tRNA(Ile) + 122 tRNA(Leu) + 47 tRNA(Lys) + 15 tRNA(Met) + 75 tRNA(Phe) + 38 tRNA(Pro) + 79 tRNA(Ser) + 52 tRNA(Thr) + 13 tRNA(Trp) + 67 tRNA(Val) + 55 tRNA(Asp) + 44 tRNA (Glu) + PAS_chr2-2_0076_peptide  (cytoplasm)

15655. r_PAS_chr2-2_0084_peptide_translation
   2106 H2O + 1053 ATP + 1053 GTP + 20 L-Tyrosyl-tRNA(Tyr) + 46 L-Alanyl-tRNA(Ala) + 19 L-Arginyl-tRNA(Arg) + 22 L-Asparaginyl-tRNA(Asn) + 3 L-Cysteinyl-tRNA(Cys) + 15 L-Glutaminyl-tRNA(Gln) + 39 Glycyl-tRNA(Gly) + 17 L-Histidyl-tRNA(His) + 27 L-Isoleucyl-tRNA(Ile) + 48 L-Leucyl-tRNA(Leu) + 31 L-Lysine-tRNA (Lys) + 9 L-Methionyl-tRNA (Met) + 24 L-Phenylalanyl-tRNA(Phe) + 19 L-Prolyl-tRNA(Pro) + 43 L-Seryl-tRNA(Ser) + 32 L-Threonyl-tRNA(Thr) + 8 L-Tryptophanyl-tRNA(Trp) + 34 L-Valyl-tRNA(Val) + 42 L-Aspartyl-tRNA(Asp) + 28 L-Glutamyl-tRNA(Glu) => 2106 H+ + 2106 Phosphate + 1053 ADP + 1053 GDP + 20 tRNA(Tyr) + 46 tRNA(Ala) + 19 tRNA(Arg) + 22 tRNA(Asn) + 3 tRNA(Cys) + 15 tRNA(Gln) + 39 tRNA(Gly) + 17 tRNA(His) + 27 tRNA(Ile) + 48 tRNA(Leu) + 31 tRNA(Lys) + 9 tRNA(Met) + 24 tRNA(Phe) + 19 tRNA(Pro) + 43 tRNA(Ser) + 32 tRNA(Thr) + 8 tRNA(Trp) + 34 tRNA(Val) + 42 tRNA(Asp) + 28 tRNA (Glu) + PAS_chr2-2_0084_peptide  (cytoplasm)

15656. r_PAS_chr2-2_0092_peptide_translation
   386 H2O + 193 ATP + 193 GTP + 4 L-Tyrosyl-tRNA(Tyr) + 4 L-Alanyl-tRNA(Ala) + 8 L-Arginyl-tRNA(Arg) + 5 L-Asparaginyl-tRNA(Asn) + L-Glutaminyl-tRNA(Gln) + 3 Glycyl-tRNA(Gly) + 6 L-Isoleucyl-tRNA(Ile) + 8 L-Leucyl-tRNA(Leu) + 10 L-Lysine-tRNA (Lys) + 5 L-Methionyl-tRNA (Met) + 7 L-Phenylalanyl-tRNA(Phe) + 7 L-Prolyl-tRNA(Pro) + 4 L-Seryl-tRNA(Ser) + 4 L-Threonyl-tRNA(Thr) + L-Tryptophanyl-tRNA(Trp) + 3 L-Valyl-tRNA(Val) + 4 L-Aspartyl-tRNA(Asp) + 12 L-Glutamyl-tRNA(Glu) => 386 H+ + 386 Phosphate + 193 ADP + 193 GDP + 4 tRNA(Tyr) + 4 tRNA(Ala) + 8 tRNA(Arg) + 5 tRNA(Asn) + tRNA(Gln) + 3 tRNA(Gly) + 6 tRNA(Ile) + 8 tRNA(Leu) + 10 tRNA(Lys) + 5 tRNA(Met) + 7 tRNA(Phe) + 7 tRNA(Pro) + 4 tRNA(Ser) + 4 tRNA(Thr) + tRNA(Trp) + 3 tRNA(Val) + 4 tRNA(Asp) + 12 tRNA (Glu) + PAS_chr2-2_0092_peptide  (cytoplasm)

15657. r_PAS_chr2-2_0094_peptide_translation
   4186 H2O + 2093 ATP + 2093 GTP + 50 L-Tyrosyl-tRNA(Tyr) + 69 L-Alanyl-tRNA(Ala) + 50 L-Arginyl-tRNA(Arg) + 63 L-Asparaginyl-tRNA(Asn) + 14 L-Cysteinyl-tRNA(Cys) + 43 L-Glutaminyl-tRNA(Gln) + 53 Glycyl-tRNA(Gly) + 18 L-Histidyl-tRNA(His) + 50 L-Isoleucyl-tRNA(Ile) + 91 L-Leucyl-tRNA(Leu) + 65 L-Lysine-tRNA (Lys) + 26 L-Methionyl-tRNA (Met) + 59 L-Phenylalanyl-tRNA(Phe) + 46 L-Prolyl-tRNA(Pro) + 91 L-Seryl-tRNA(Ser) + 46 L-Threonyl-tRNA(Thr) + 17 L-Tryptophanyl-tRNA(Trp) + 74 L-Valyl-tRNA(Val) + 61 L-Aspartyl-tRNA(Asp) + 60 L-Glutamyl-tRNA(Glu) => 4186 H+ + 4186 Phosphate + 2093 ADP + 2093 GDP + 50 tRNA(Tyr) + 69 tRNA(Ala) + 50 tRNA(Arg) + 63 tRNA(Asn) + 14 tRNA(Cys) + 43 tRNA(Gln) + 53 tRNA(Gly) + 18 tRNA(His) + 50 tRNA(Ile) + 91 tRNA(Leu) + 65 tRNA(Lys) + 26 tRNA(Met) + 59 tRNA(Phe) + 46 tRNA(Pro) + 91 tRNA(Ser) + 46 tRNA(Thr) + 17 tRNA(Trp) + 74 tRNA(Val) + 61 tRNA(Asp) + 60 tRNA (Glu) + PAS_chr2-2_0094_peptide  (cytoplasm)

15658. r_PAS_chr2-2_0101_peptide_translation
   2654 H2O + 1327 ATP + 1327 GTP + 13 L-Tyrosyl-tRNA(Tyr) + 43 L-Alanyl-tRNA(Ala) + 17 L-Arginyl-tRNA(Arg) + 30 L-Asparaginyl-tRNA(Asn) + 8 L-Cysteinyl-tRNA(Cys) + 21 L-Glutaminyl-tRNA(Gln) + 47 Glycyl-tRNA(Gly) + 11 L-Histidyl-tRNA(His) + 61 L-Isoleucyl-tRNA(Ile) + 82 L-Leucyl-tRNA(Leu) + 26 L-Lysine-tRNA (Lys) + 18 L-Methionyl-tRNA (Met) + 42 L-Phenylalanyl-tRNA(Phe) + 25 L-Prolyl-tRNA(Pro) + 61 L-Seryl-tRNA(Ser) + 39 L-Threonyl-tRNA(Thr) + 12 L-Tryptophanyl-tRNA(Trp) + 47 L-Valyl-tRNA(Val) + 37 L-Aspartyl-tRNA(Asp) + 23 L-Glutamyl-tRNA(Glu) => 2654 H+ + 2654 Phosphate + 1327 ADP + 1327 GDP + 13 tRNA(Tyr) + 43 tRNA(Ala) + 17 tRNA(Arg) + 30 tRNA(Asn) + 8 tRNA(Cys) + 21 tRNA(Gln) + 47 tRNA(Gly) + 11 tRNA(His) + 61 tRNA(Ile) + 82 tRNA(Leu) + 26 tRNA(Lys) + 18 tRNA(Met) + 42 tRNA(Phe) + 25 tRNA(Pro) + 61 tRNA(Ser) + 39 tRNA(Thr) + 12 tRNA(Trp) + 47 tRNA(Val) + 37 tRNA(Asp) + 23 tRNA (Glu) + PAS_chr2-2_0101_peptide  (cytoplasm)

15659. r_PAS_chr2-2_0104_peptide_translation
   750 H2O + 375 ATP + 375 GTP + 3 L-Tyrosyl-tRNA(Tyr) + 17 L-Alanyl-tRNA(Ala) + 13 L-Arginyl-tRNA(Arg) + 10 L-Asparaginyl-tRNA(Asn) + 3 L-Cysteinyl-tRNA(Cys) + 6 L-Glutaminyl-tRNA(Gln) + 9 Glycyl-tRNA(Gly) + 4 L-Histidyl-tRNA(His) + 8 L-Isoleucyl-tRNA(Ile) + 24 L-Leucyl-tRNA(Leu) + 10 L-Lysine-tRNA (Lys) + 2 L-Methionyl-tRNA (Met) + 4 L-Phenylalanyl-tRNA(Phe) + 4 L-Prolyl-tRNA(Pro) + 15 L-Seryl-tRNA(Ser) + 9 L-Threonyl-tRNA(Thr) + 12 L-Valyl-tRNA(Val) + 17 L-Aspartyl-tRNA(Asp) + 17 L-Glutamyl-tRNA(Glu) => 750 H+ + 750 Phosphate + 375 ADP + 375 GDP + 3 tRNA(Tyr) + 17 tRNA(Ala) + 13 tRNA(Arg) + 10 tRNA(Asn) + 3 tRNA(Cys) + 6 tRNA(Gln) + 9 tRNA(Gly) + 4 tRNA(His) + 8 tRNA(Ile) + 24 tRNA(Leu) + 10 tRNA(Lys) + 2 tRNA(Met) + 4 tRNA(Phe) + 4 tRNA(Pro) + 15 tRNA(Ser) + 9 tRNA(Thr) + 12 tRNA(Val) + 17 tRNA(Asp) + 17 tRNA (Glu) + PAS_chr2-2_0104_peptide  (cytoplasm)

15660. r_PAS_chr2-2_0105_peptide_translation
   1590 H2O + 795 ATP + 795 GTP + 28 L-Tyrosyl-tRNA(Tyr) + 12 L-Alanyl-tRNA(Ala) + 19 L-Arginyl-tRNA(Arg) + 24 L-Asparaginyl-tRNA(Asn) + 10 L-Cysteinyl-tRNA(Cys) + 17 L-Glutaminyl-tRNA(Gln) + 18 Glycyl-tRNA(Gly) + 10 L-Histidyl-tRNA(His) + 24 L-Isoleucyl-tRNA(Ile) + 35 L-Leucyl-tRNA(Leu) + 23 L-Lysine-tRNA (Lys) + 8 L-Methionyl-tRNA (Met) + 30 L-Phenylalanyl-tRNA(Phe) + 18 L-Prolyl-tRNA(Pro) + 25 L-Seryl-tRNA(Ser) + 18 L-Threonyl-tRNA(Thr) + 11 L-Tryptophanyl-tRNA(Trp) + 17 L-Valyl-tRNA(Val) + 20 L-Aspartyl-tRNA(Asp) + 30 L-Glutamyl-tRNA(Glu) => 1590 H+ + 1590 Phosphate + 795 ADP + 795 GDP + 28 tRNA(Tyr) + 12 tRNA(Ala) + 19 tRNA(Arg) + 24 tRNA(Asn) + 10 tRNA(Cys) + 17 tRNA(Gln) + 18 tRNA(Gly) + 10 tRNA(His) + 24 tRNA(Ile) + 35 tRNA(Leu) + 23 tRNA(Lys) + 8 tRNA(Met) + 30 tRNA(Phe) + 18 tRNA(Pro) + 25 tRNA(Ser) + 18 tRNA(Thr) + 11 tRNA(Trp) + 17 tRNA(Val) + 20 tRNA(Asp) + 30 tRNA (Glu) + PAS_chr2-2_0105_peptide  (cytoplasm)

15661. r_PAS_chr2-2_0107_peptide_translation
   1214 H2O + 607 ATP + 607 GTP + 10 L-Tyrosyl-tRNA(Tyr) + 9 L-Alanyl-tRNA(Ala) + 12 L-Arginyl-tRNA(Arg) + 16 L-Asparaginyl-tRNA(Asn) + 3 L-Cysteinyl-tRNA(Cys) + 13 L-Glutaminyl-tRNA(Gln) + 14 Glycyl-tRNA(Gly) + 8 L-Histidyl-tRNA(His) + 25 L-Isoleucyl-tRNA(Ile) + 34 L-Leucyl-tRNA(Leu) + 16 L-Lysine-tRNA (Lys) + 4 L-Methionyl-tRNA (Met) + 19 L-Phenylalanyl-tRNA(Phe) + 12 L-Prolyl-tRNA(Pro) + 30 L-Seryl-tRNA(Ser) + 10 L-Threonyl-tRNA(Thr) + 7 L-Tryptophanyl-tRNA(Trp) + 16 L-Valyl-tRNA(Val) + 24 L-Aspartyl-tRNA(Asp) + 21 L-Glutamyl-tRNA(Glu) => 1214 H+ + 1214 Phosphate + 607 ADP + 607 GDP + 10 tRNA(Tyr) + 9 tRNA(Ala) + 12 tRNA(Arg) + 16 tRNA(Asn) + 3 tRNA(Cys) + 13 tRNA(Gln) + 14 tRNA(Gly) + 8 tRNA(His) + 25 tRNA(Ile) + 34 tRNA(Leu) + 16 tRNA(Lys) + 4 tRNA(Met) + 19 tRNA(Phe) + 12 tRNA(Pro) + 30 tRNA(Ser) + 10 tRNA(Thr) + 7 tRNA(Trp) + 16 tRNA(Val) + 24 tRNA(Asp) + 21 tRNA (Glu) + PAS_chr2-2_0107_peptide  (cytoplasm)